Model Exported from COBRA Toolbox (emilpaulitz/PCM): Lightreactions (part 15 of 41)
Organism: an organism or community that the file does not name
1302 reactions and 102 genes.

- 2 H2O, water [chloroplast] + 4 H+, proton [chloroplast] + 4 Photon [chloroplast] + 2 Plastoquinone-9 [chloroplast] + 0.00585607 prot_G00178 [chloroplast] + 0.00847227 prot_G00239 [chloroplast] + 0.0043989 prot_G00309 [chloroplast] + 0.00851752 prot_G00338 [chloroplast] + 0.00354605 prot_G00453 [chloroplast] + 0.00411388 prot_G00557 [chloroplast] + 0.00334461 prot_G00950 [chloroplast] + 0.00747528 prot_G00967 [chloroplast] + 0.0106338 prot_G01351 [chloroplast] + 0.0033811 prot_G01624 [chloroplast] + 0.0118793 prot_G01629 [chloroplast] + 0.0170967 prot_G01663 [chloroplast] + 0.0254697 prot_G01688 [chloroplast] + 0.0144323 prot_P56761 [chloroplast] + 0.00342562 prot_P56779 [chloroplast] + 0.00150243 prot_P56781 [chloroplast] + 0.0025454 prot_P56782 [chloroplast] + 0.00239724 prot_P56790 [chloroplast] + 0.00163125 prot_P60129 [chloroplast] + 0.00139477 prot_P61839 [chloroplast] + 0.00161446 prot_P62095 [chloroplast] + 0.00152104 prot_P62100 [chloroplast] + 0.00138054 prot_P62109 [chloroplast] + 0.00172321 prot_P62113 [chloroplast] → O2, oxygen [chloroplast] + 4 H+, proton [thylakoidLumen] + 2 Plastoquinol-9 [chloroplast]. photosystem II (EC 1.10.3.9), encoded by ATZin9_CG10200 and ATZin9_CG10800 and ATZin9_CG10860 and ATZin9_CG11140 and AtCg00070 and AtCg00080 and AtCg00220 and AtCg00270 and AtCg00300 and AtCg00550 and AtCg00560 and AtCg00570 and AtCg00580 and AtCg00690 and AtCg00700 and ATZin9_1G15510 and ATZin9_1G42340 and ATZin9_1G59980 and ATZin9_1G70640 and ATZin9_2G15290 and ATZin9_2G30920 and ATZin9_3G30300 and ATZin9_4G14790 and ATZin9_5G64690.
- 2 H2O, water [chloroplast] + 4 H+, proton [chloroplast] + 4 Photon [chloroplast] + 2 Plastoquinone-9 [chloroplast] + 0.00585607 prot_G00178 [chloroplast] + 0.00847227 prot_G00239 [chloroplast] + 0.0043989 prot_G00309 [chloroplast] + 0.00851752 prot_G00338 [chloroplast] + 0.00354605 prot_G00453 [chloroplast] + 0.00411388 prot_G00557 [chloroplast] + 0.00334461 prot_G00950 [chloroplast] + 0.00747528 prot_G00967 [chloroplast] + 0.0106338 prot_G01351 [chloroplast] + 0.0033811 prot_G01628 [chloroplast] + 0.0118793 prot_G01629 [chloroplast] + 0.0170967 prot_G01684 [chloroplast] + 0.0254697 prot_G01688 [chloroplast] + 0.0144323 prot_P56761 [chloroplast] + 0.00342562 prot_P56779 [chloroplast] + 0.00150243 prot_P56781 [chloroplast] + 0.0025454 prot_P56782 [chloroplast] + 0.00239724 prot_P56790 [chloroplast] + 0.00163125 prot_P60129 [chloroplast] + 0.00139477 prot_P61839 [chloroplast] + 0.00161446 prot_P62095 [chloroplast] + 0.00152104 prot_P62100 [chloroplast] + 0.00138054 prot_P62109 [chloroplast] + 0.00172321 prot_P62113 [chloroplast] → O2, oxygen [chloroplast] + 4 H+, proton [thylakoidLumen] + 2 Plastoquinol-9 [chloroplast]. photosystem II (EC 1.10.3.9), encoded by ATZin9_CG10200 and ATZin9_CG10790 and ATZin9_CG10870 and ATZin9_CG11140 and AtCg00070 and AtCg00080 and AtCg00220 and AtCg00270 and AtCg00300 and AtCg00550 and AtCg00560 and AtCg00570 and AtCg00580 and AtCg00690 and AtCg00700 and ATZin9_1G15510 and ATZin9_1G42340 and ATZin9_1G59980 and ATZin9_1G70640 and ATZin9_2G15290 and ATZin9_2G30920 and ATZin9_3G30300 and ATZin9_4G14790 and ATZin9_5G64690.
- 2 H2O, water [chloroplast] + 4 H+, proton [chloroplast] + 4 Photon [chloroplast] + 2 Plastoquinone-9 [chloroplast] + 0.00585607 prot_G00178 [chloroplast] + 0.00847227 prot_G00239 [chloroplast] + 0.0043989 prot_G00309 [chloroplast] + 0.00851752 prot_G00338 [chloroplast] + 0.00354605 prot_G00453 [chloroplast] + 0.00411388 prot_G00557 [chloroplast] + 0.00334461 prot_G00950 [chloroplast] + 0.00721216 prot_G01160 [chloroplast] + 0.0106338 prot_G01351 [chloroplast] + 0.0033811 prot_G01628 [chloroplast] + 0.0118793 prot_G01639 [chloroplast] + 0.0170967 prot_G01663 [chloroplast] + 0.0254697 prot_G01688 [chloroplast] + 0.0144323 prot_P56761 [chloroplast] + 0.00342562 prot_P56779 [chloroplast] + 0.00150243 prot_P56781 [chloroplast] + 0.0025454 prot_P56782 [chloroplast] + 0.00239724 prot_P56790 [chloroplast] + 0.00163125 prot_P60129 [chloroplast] + 0.00139477 prot_P61839 [chloroplast] + 0.00161446 prot_P62095 [chloroplast] + 0.00152104 prot_P62100 [chloroplast] + 0.00138054 prot_P62109 [chloroplast] + 0.00172321 prot_P62113 [chloroplast] → O2, oxygen [chloroplast] + 4 H+, proton [thylakoidLumen] + 2 Plastoquinol-9 [chloroplast]. photosystem II (EC 1.10.3.9), encoded by ATZin9_CG10200 and ATZin9_CG10860 and ATZin9_CG10870 and ATZin9_CG11200 and AtCg00070 and AtCg00080 and AtCg00220 and AtCg00270 and AtCg00300 and AtCg00550 and AtCg00560 and AtCg00570 and AtCg00580 and AtCg00690 and AtCg00700 and ATZin9_1G15510 and ATZin9_1G42340 and ATZin9_1G59980 and ATZin9_1G70640 and ATZin9_2G15290 and ATZin9_2G30920 and ATZin9_3G30300 and ATZin9_4G28790 and ATZin9_5G64690.
- 2 H2O, water [chloroplast] + 4 H+, proton [chloroplast] + 4 Photon [chloroplast] + 2 Plastoquinone-9 [chloroplast] + 0.00585607 prot_G00178 [chloroplast] + 0.00847227 prot_G00239 [chloroplast] + 0.0043989 prot_G00309 [chloroplast] + 0.00851752 prot_G00338 [chloroplast] + 0.00354605 prot_G00453 [chloroplast] + 0.00411388 prot_G00557 [chloroplast] + 0.00334461 prot_G00950 [chloroplast] + 0.00747528 prot_G00967 [chloroplast] + 0.0106338 prot_G01351 [chloroplast] + 0.0230915 prot_G01582 [chloroplast] + 0.0118793 prot_G01629 [chloroplast] + 0.0170967 prot_G01663 [chloroplast] + 0.0033811 prot_G01680 [chloroplast] + 0.0144323 prot_P56761 [chloroplast] + 0.00342562 prot_P56779 [chloroplast] + 0.00150243 prot_P56781 [chloroplast] + 0.0025454 prot_P56782 [chloroplast] + 0.00239724 prot_P56790 [chloroplast] + 0.00163125 prot_P60129 [chloroplast] + 0.00139477 prot_P61839 [chloroplast] + 0.00161446 prot_P62095 [chloroplast] + 0.00152104 prot_P62100 [chloroplast] + 0.00138054 prot_P62109 [chloroplast] + 0.00172321 prot_P62113 [chloroplast] → O2, oxygen [chloroplast] + 4 H+, proton [thylakoidLumen] + 2 Plastoquinol-9 [chloroplast]. photosystem II (EC 1.10.3.9), encoded by ATZin9_CG10440 and ATZin9_CG10550 and ATZin9_CG10860 and ATZin9_CG11140 and AtCg00070 and AtCg00080 and AtCg00220 and AtCg00270 and AtCg00300 and AtCg00550 and AtCg00560 and AtCg00570 and AtCg00580 and AtCg00690 and AtCg00700 and ATZin9_1G15510 and ATZin9_1G42340 and ATZin9_1G59980 and ATZin9_1G70640 and ATZin9_2G15290 and ATZin9_2G30920 and ATZin9_3G30300 and ATZin9_4G14790 and ATZin9_5G64690.
- 2 H2O, water [chloroplast] + 4 H+, proton [chloroplast] + 4 Photon [chloroplast] + 2 Plastoquinone-9 [chloroplast] + 0.00585607 prot_G00178 [chloroplast] + 0.00847227 prot_G00239 [chloroplast] + 0.0043989 prot_G00309 [chloroplast] + 0.00851752 prot_G00338 [chloroplast] + 0.00354605 prot_G00453 [chloroplast] + 0.00411388 prot_G00557 [chloroplast] + 0.00334461 prot_G00950 [chloroplast] + 0.00747528 prot_G00967 [chloroplast] + 0.0106338 prot_G01351 [chloroplast] + 0.0170967 prot_G01575 [chloroplast] + 0.0230915 prot_G01582 [chloroplast] + 0.0033811 prot_G01628 [chloroplast] + 0.0118793 prot_G01629 [chloroplast] + 0.0144323 prot_P56761 [chloroplast] + 0.00342562 prot_P56779 [chloroplast] + 0.00150243 prot_P56781 [chloroplast] + 0.0025454 prot_P56782 [chloroplast] + 0.00239724 prot_P56790 [chloroplast] + 0.00163125 prot_P60129 [chloroplast] + 0.00139477 prot_P61839 [chloroplast] + 0.00161446 prot_P62095 [chloroplast] + 0.00152104 prot_P62100 [chloroplast] + 0.00138054 prot_P62109 [chloroplast] + 0.00172321 prot_P62113 [chloroplast] → O2, oxygen [chloroplast] + 4 H+, proton [thylakoidLumen] + 2 Plastoquinol-9 [chloroplast]. photosystem II (EC 1.10.3.9), encoded by ATZin9_CG10440 and ATZin9_CG10540 and ATZin9_CG10870 and ATZin9_CG11140 and AtCg00070 and AtCg00080 and AtCg00220 and AtCg00270 and AtCg00300 and AtCg00550 and AtCg00560 and AtCg00570 and AtCg00580 and AtCg00690 and AtCg00700 and ATZin9_1G15510 and ATZin9_1G42340 and ATZin9_1G59980 and ATZin9_1G70640 and ATZin9_2G15290 and ATZin9_2G30920 and ATZin9_3G30300 and ATZin9_4G14790 and ATZin9_5G64690.
- 2 H2O, water [chloroplast] + 4 H+, proton [chloroplast] + 4 Photon [chloroplast] + 2 Plastoquinone-9 [chloroplast] + 0.00585607 prot_G00178 [chloroplast] + 0.00847227 prot_G00239 [chloroplast] + 0.0043989 prot_G00309 [chloroplast] + 0.00851752 prot_G00338 [chloroplast] + 0.00354605 prot_G00453 [chloroplast] + 0.00411388 prot_G00557 [chloroplast] + 0.00334461 prot_G00950 [chloroplast] + 0.00747528 prot_G00967 [chloroplast] + 0.0106338 prot_G01351 [chloroplast] + 0.0033811 prot_G01624 [chloroplast] + 0.0118793 prot_G01639 [chloroplast] + 0.0170967 prot_G01684 [chloroplast] + 0.0254697 prot_G01688 [chloroplast] + 0.0144323 prot_P56761 [chloroplast] + 0.00342562 prot_P56779 [chloroplast] + 0.00150243 prot_P56781 [chloroplast] + 0.0025454 prot_P56782 [chloroplast] + 0.00239724 prot_P56790 [chloroplast] + 0.00163125 prot_P60129 [chloroplast] + 0.00139477 prot_P61839 [chloroplast] + 0.00161446 prot_P62095 [chloroplast] + 0.00152104 prot_P62100 [chloroplast] + 0.00138054 prot_P62109 [chloroplast] + 0.00172321 prot_P62113 [chloroplast] → O2, oxygen [chloroplast] + 4 H+, proton [thylakoidLumen] + 2 Plastoquinol-9 [chloroplast]. photosystem II (EC 1.10.3.9), encoded by ATZin9_CG10200 and ATZin9_CG10790 and ATZin9_CG10800 and ATZin9_CG11200 and AtCg00070 and AtCg00080 and AtCg00220 and AtCg00270 and AtCg00300 and AtCg00550 and AtCg00560 and AtCg00570 and AtCg00580 and AtCg00690 and AtCg00700 and ATZin9_1G15510 and ATZin9_1G42340 and ATZin9_1G59980 and ATZin9_1G70640 and ATZin9_2G15290 and ATZin9_2G30920 and ATZin9_3G30300 and ATZin9_4G14790 and ATZin9_5G64690.
- 2 H2O, water [chloroplast] + 4 H+, proton [chloroplast] + 4 Photon [chloroplast] + 2 Plastoquinone-9 [chloroplast] + 0.00585607 prot_G00178 [chloroplast] + 0.00847227 prot_G00239 [chloroplast] + 0.0043989 prot_G00309 [chloroplast] + 0.00851752 prot_G00338 [chloroplast] + 0.00354605 prot_G00453 [chloroplast] + 0.00411388 prot_G00557 [chloroplast] + 0.00334461 prot_G00950 [chloroplast] + 0.00747528 prot_G00967 [chloroplast] + 0.0106338 prot_G01351 [chloroplast] + 0.0230915 prot_G01582 [chloroplast] + 0.0118793 prot_G01639 [chloroplast] + 0.0033811 prot_G01680 [chloroplast] + 0.0170967 prot_G01684 [chloroplast] + 0.0144323 prot_P56761 [chloroplast] + 0.00342562 prot_P56779 [chloroplast] + 0.00150243 prot_P56781 [chloroplast] + 0.0025454 prot_P56782 [chloroplast] + 0.00239724 prot_P56790 [chloroplast] + 0.00163125 prot_P60129 [chloroplast] + 0.00139477 prot_P61839 [chloroplast] + 0.00161446 prot_P62095 [chloroplast] + 0.00152104 prot_P62100 [chloroplast] + 0.00138054 prot_P62109 [chloroplast] + 0.00172321 prot_P62113 [chloroplast] → O2, oxygen [chloroplast] + 4 H+, proton [thylakoidLumen] + 2 Plastoquinol-9 [chloroplast]. photosystem II (EC 1.10.3.9), encoded by ATZin9_CG10440 and ATZin9_CG10550 and ATZin9_CG10790 and ATZin9_CG11200 and AtCg00070 and AtCg00080 and AtCg00220 and AtCg00270 and AtCg00300 and AtCg00550 and AtCg00560 and AtCg00570 and AtCg00580 and AtCg00690 and AtCg00700 and ATZin9_1G15510 and ATZin9_1G42340 and ATZin9_1G59980 and ATZin9_1G70640 and ATZin9_2G15290 and ATZin9_2G30920 and ATZin9_3G30300 and ATZin9_4G14790 and ATZin9_5G64690.
- 2 H2O, water [chloroplast] + 4 H+, proton [chloroplast] + 4 Photon [chloroplast] + 2 Plastoquinone-9 [chloroplast] + 0.00585607 prot_G00178 [chloroplast] + 0.00847227 prot_G00239 [chloroplast] + 0.0043989 prot_G00309 [chloroplast] + 0.00851752 prot_G00338 [chloroplast] + 0.00354605 prot_G00453 [chloroplast] + 0.00411388 prot_G00557 [chloroplast] + 0.00334461 prot_G00950 [chloroplast] + 0.00747528 prot_G00967 [chloroplast] + 0.0106338 prot_G01351 [chloroplast] + 0.0170967 prot_G01575 [chloroplast] + 0.0230915 prot_G01582 [chloroplast] + 0.0033811 prot_G01624 [chloroplast] + 0.0118793 prot_G01639 [chloroplast] + 0.0144323 prot_P56761 [chloroplast] + 0.00342562 prot_P56779 [chloroplast] + 0.00150243 prot_P56781 [chloroplast] + 0.0025454 prot_P56782 [chloroplast] + 0.00239724 prot_P56790 [chloroplast] + 0.00163125 prot_P60129 [chloroplast] + 0.00139477 prot_P61839 [chloroplast] + 0.00161446 prot_P62095 [chloroplast] + 0.00152104 prot_P62100 [chloroplast] + 0.00138054 prot_P62109 [chloroplast] + 0.00172321 prot_P62113 [chloroplast] → O2, oxygen [chloroplast] + 4 H+, proton [thylakoidLumen] + 2 Plastoquinol-9 [chloroplast]. photosystem II (EC 1.10.3.9), encoded by ATZin9_CG10440 and ATZin9_CG10540 and ATZin9_CG10800 and ATZin9_CG11200 and AtCg00070 and AtCg00080 and AtCg00220 and AtCg00270 and AtCg00300 and AtCg00550 and AtCg00560 and AtCg00570 and AtCg00580 and AtCg00690 and AtCg00700 and ATZin9_1G15510 and ATZin9_1G42340 and ATZin9_1G59980 and ATZin9_1G70640 and ATZin9_2G15290 and ATZin9_2G30920 and ATZin9_3G30300 and ATZin9_4G14790 and ATZin9_5G64690.
- 2 H2O, water [chloroplast] + 4 H+, proton [chloroplast] + 4 Photon [chloroplast] + 2 Plastoquinone-9 [chloroplast] + 0.00585607 prot_G00178 [chloroplast] + 0.00847227 prot_G00239 [chloroplast] + 0.0043989 prot_G00309 [chloroplast] + 0.00851752 prot_G00338 [chloroplast] + 0.00354605 prot_G00453 [chloroplast] + 0.00411388 prot_G00557 [chloroplast] + 0.00334461 prot_G00950 [chloroplast] + 0.00747528 prot_G00967 [chloroplast] + 0.0106338 prot_G01351 [chloroplast] + 0.0033811 prot_G01624 [chloroplast] + 0.0118793 prot_G01629 [chloroplast] + 0.0170967 prot_G01684 [chloroplast] + 0.0254697 prot_G01688 [chloroplast] + 0.0144323 prot_P56761 [chloroplast] + 0.00342562 prot_P56779 [chloroplast] + 0.00150243 prot_P56781 [chloroplast] + 0.0025454 prot_P56782 [chloroplast] + 0.00239724 prot_P56790 [chloroplast] + 0.00163125 prot_P60129 [chloroplast] + 0.00139477 prot_P61839 [chloroplast] + 0.00161446 prot_P62095 [chloroplast] + 0.00152104 prot_P62100 [chloroplast] + 0.00138054 prot_P62109 [chloroplast] + 0.00172321 prot_P62113 [chloroplast] → O2, oxygen [chloroplast] + 4 H+, proton [thylakoidLumen] + 2 Plastoquinol-9 [chloroplast]. photosystem II (EC 1.10.3.9), encoded by ATZin9_CG10200 and ATZin9_CG10790 and ATZin9_CG10800 and ATZin9_CG11140 and AtCg00070 and AtCg00080 and AtCg00220 and AtCg00270 and AtCg00300 and AtCg00550 and AtCg00560 and AtCg00570 and AtCg00580 and AtCg00690 and AtCg00700 and ATZin9_1G15510 and ATZin9_1G42340 and ATZin9_1G59980 and ATZin9_1G70640 and ATZin9_2G15290 and ATZin9_2G30920 and ATZin9_3G30300 and ATZin9_4G14790 and ATZin9_5G64690.
- 2 H2O, water [chloroplast] + 4 H+, proton [chloroplast] + 4 Photon [chloroplast] + 2 Plastoquinone-9 [chloroplast] + 0.00585607 prot_G00178 [chloroplast] + 0.00847227 prot_G00239 [chloroplast] + 0.0043989 prot_G00309 [chloroplast] + 0.00851752 prot_G00338 [chloroplast] + 0.00354605 prot_G00453 [chloroplast] + 0.00411388 prot_G00557 [chloroplast] + 0.00334461 prot_G00950 [chloroplast] + 0.00747528 prot_G00967 [chloroplast] + 0.0106338 prot_G01351 [chloroplast] + 0.0230915 prot_G01582 [chloroplast] + 0.0118793 prot_G01629 [chloroplast] + 0.0033811 prot_G01680 [chloroplast] + 0.0170967 prot_G01684 [chloroplast] + 0.0144323 prot_P56761 [chloroplast] + 0.00342562 prot_P56779 [chloroplast] + 0.00150243 prot_P56781 [chloroplast] + 0.0025454 prot_P56782 [chloroplast] + 0.00239724 prot_P56790 [chloroplast] + 0.00163125 prot_P60129 [chloroplast] + 0.00139477 prot_P61839 [chloroplast] + 0.00161446 prot_P62095 [chloroplast] + 0.00152104 prot_P62100 [chloroplast] + 0.00138054 prot_P62109 [chloroplast] + 0.00172321 prot_P62113 [chloroplast] → O2, oxygen [chloroplast] + 4 H+, proton [thylakoidLumen] + 2 Plastoquinol-9 [chloroplast]. photosystem II (EC 1.10.3.9), encoded by ATZin9_CG10440 and ATZin9_CG10550 and ATZin9_CG10790 and ATZin9_CG11140 and AtCg00070 and AtCg00080 and AtCg00220 and AtCg00270 and AtCg00300 and AtCg00550 and AtCg00560 and AtCg00570 and AtCg00580 and AtCg00690 and AtCg00700 and ATZin9_1G15510 and ATZin9_1G42340 and ATZin9_1G59980 and ATZin9_1G70640 and ATZin9_2G15290 and ATZin9_2G30920 and ATZin9_3G30300 and ATZin9_4G14790 and ATZin9_5G64690.
- 2 H2O, water [chloroplast] + 4 H+, proton [chloroplast] + 4 Photon [chloroplast] + 2 Plastoquinone-9 [chloroplast] + 0.00585607 prot_G00178 [chloroplast] + 0.00847227 prot_G00239 [chloroplast] + 0.0043989 prot_G00309 [chloroplast] + 0.00851752 prot_G00338 [chloroplast] + 0.00354605 prot_G00453 [chloroplast] + 0.00411388 prot_G00557 [chloroplast] + 0.00334461 prot_G00950 [chloroplast] + 0.00747528 prot_G00967 [chloroplast] + 0.0106338 prot_G01351 [chloroplast] + 0.0170967 prot_G01575 [chloroplast] + 0.0230915 prot_G01582 [chloroplast] + 0.0033811 prot_G01624 [chloroplast] + 0.0118793 prot_G01629 [chloroplast] + 0.0144323 prot_P56761 [chloroplast] + 0.00342562 prot_P56779 [chloroplast] + 0.00150243 prot_P56781 [chloroplast] + 0.0025454 prot_P56782 [chloroplast] + 0.00239724 prot_P56790 [chloroplast] + 0.00163125 prot_P60129 [chloroplast] + 0.00139477 prot_P61839 [chloroplast] + 0.00161446 prot_P62095 [chloroplast] + 0.00152104 prot_P62100 [chloroplast] + 0.00138054 prot_P62109 [chloroplast] + 0.00172321 prot_P62113 [chloroplast] → O2, oxygen [chloroplast] + 4 H+, proton [thylakoidLumen] + 2 Plastoquinol-9 [chloroplast]. photosystem II (EC 1.10.3.9), encoded by ATZin9_CG10440 and ATZin9_CG10540 and ATZin9_CG10800 and ATZin9_CG11140 and AtCg00070 and AtCg00080 and AtCg00220 and AtCg00270 and AtCg00300 and AtCg00550 and AtCg00560 and AtCg00570 and AtCg00580 and AtCg00690 and AtCg00700 and ATZin9_1G15510 and ATZin9_1G42340 and ATZin9_1G59980 and ATZin9_1G70640 and ATZin9_2G15290 and ATZin9_2G30920 and ATZin9_3G30300 and ATZin9_4G14790 and ATZin9_5G64690.
- 2 H2O, water [chloroplast] + 4 H+, proton [chloroplast] + 4 Photon [chloroplast] + 2 Plastoquinone-9 [chloroplast] + 0.00585607 prot_G00178 [chloroplast] + 0.00847227 prot_G00239 [chloroplast] + 0.0043989 prot_G00309 [chloroplast] + 0.00851752 prot_G00338 [chloroplast] + 0.00354605 prot_G00453 [chloroplast] + 0.00411388 prot_G00557 [chloroplast] + 0.00334461 prot_G00950 [chloroplast] + 0.00747528 prot_G00967 [chloroplast] + 0.0106338 prot_G01351 [chloroplast] + 0.0230915 prot_G01582 [chloroplast] + 0.0118793 prot_G01639 [chloroplast] + 0.0170967 prot_G01652 [chloroplast] + 0.0033811 prot_G01668 [chloroplast] + 0.0144323 prot_P56761 [chloroplast] + 0.00342562 prot_P56779 [chloroplast] + 0.00150243 prot_P56781 [chloroplast] + 0.0025454 prot_P56782 [chloroplast] + 0.00239724 prot_P56790 [chloroplast] + 0.00163125 prot_P60129 [chloroplast] + 0.00139477 prot_P61839 [chloroplast] + 0.00161446 prot_P62095 [chloroplast] + 0.00152104 prot_P62100 [chloroplast] + 0.00138054 prot_P62109 [chloroplast] + 0.00172321 prot_P62113 [chloroplast] → O2, oxygen [chloroplast] + 4 H+, proton [thylakoidLumen] + 2 Plastoquinol-9 [chloroplast]. photosystem II (EC 1.10.3.9), encoded by ATZin9_CG10330 and ATZin9_CG10440 and ATZin9_CG10930 and ATZin9_CG11200 and AtCg00070 and AtCg00080 and AtCg00220 and AtCg00270 and AtCg00300 and AtCg00550 and AtCg00560 and AtCg00570 and AtCg00580 and AtCg00690 and AtCg00700 and ATZin9_1G15510 and ATZin9_1G42340 and ATZin9_1G59980 and ATZin9_1G70640 and ATZin9_2G15290 and ATZin9_2G30920 and ATZin9_3G30300 and ATZin9_4G14790 and ATZin9_5G64690.
- 2 H2O, water [chloroplast] + 4 H+, proton [chloroplast] + 4 Photon [chloroplast] + 2 Plastoquinone-9 [chloroplast] + 0.00585607 prot_G00178 [chloroplast] + 0.00847227 prot_G00239 [chloroplast] + 0.0043989 prot_G00309 [chloroplast] + 0.00851752 prot_G00338 [chloroplast] + 0.00354605 prot_G00453 [chloroplast] + 0.00411388 prot_G00557 [chloroplast] + 0.00334461 prot_G00950 [chloroplast] + 0.00747528 prot_G00967 [chloroplast] + 0.0106338 prot_G01351 [chloroplast] + 0.0230915 prot_G01582 [chloroplast] + 0.0118793 prot_G01639 [chloroplast] + 0.0033811 prot_G01681 [chloroplast] + 0.0170967 prot_G01689 [chloroplast] + 0.0144323 prot_P56761 [chloroplast] + 0.00342562 prot_P56779 [chloroplast] + 0.00150243 prot_P56781 [chloroplast] + 0.0025454 prot_P56782 [chloroplast] + 0.00239724 prot_P56790 [chloroplast] + 0.00163125 prot_P60129 [chloroplast] + 0.00139477 prot_P61839 [chloroplast] + 0.00161446 prot_P62095 [chloroplast] + 0.00152104 prot_P62100 [chloroplast] + 0.00138054 prot_P62109 [chloroplast] + 0.00172321 prot_P62113 [chloroplast] → O2, oxygen [chloroplast] + 4 H+, proton [thylakoidLumen] + 2 Plastoquinol-9 [chloroplast]. photosystem II (EC 1.10.3.9), encoded by ATZin9_CG10320 and ATZin9_CG10440 and ATZin9_CG10940 and ATZin9_CG11200 and AtCg00070 and AtCg00080 and AtCg00220 and AtCg00270 and AtCg00300 and AtCg00550 and AtCg00560 and AtCg00570 and AtCg00580 and AtCg00690 and AtCg00700 and ATZin9_1G15510 and ATZin9_1G42340 and ATZin9_1G59980 and ATZin9_1G70640 and ATZin9_2G15290 and ATZin9_2G30920 and ATZin9_3G30300 and ATZin9_4G14790 and ATZin9_5G64690.
- 2 H2O, water [chloroplast] + 4 H+, proton [chloroplast] + 4 Photon [chloroplast] + 2 Plastoquinone-9 [chloroplast] + 0.00585607 prot_G00178 [chloroplast] + 0.00847227 prot_G00239 [chloroplast] + 0.0043989 prot_G00309 [chloroplast] + 0.00851752 prot_G00338 [chloroplast] + 0.00354605 prot_G00453 [chloroplast] + 0.00411388 prot_G00557 [chloroplast] + 0.00334461 prot_G00950 [chloroplast] + 0.00721216 prot_G01160 [chloroplast] + 0.0106338 prot_G01351 [chloroplast] + 0.0033811 prot_G01624 [chloroplast] + 0.0118793 prot_G01639 [chloroplast] + 0.0170967 prot_G01652 [chloroplast] + 0.0254697 prot_G01688 [chloroplast] + 0.0144323 prot_P56761 [chloroplast] + 0.00342562 prot_P56779 [chloroplast] + 0.00150243 prot_P56781 [chloroplast] + 0.0025454 prot_P56782 [chloroplast] + 0.00239724 prot_P56790 [chloroplast] + 0.00163125 prot_P60129 [chloroplast] + 0.00139477 prot_P61839 [chloroplast] + 0.00161446 prot_P62095 [chloroplast] + 0.00152104 prot_P62100 [chloroplast] + 0.00138054 prot_P62109 [chloroplast] + 0.00172321 prot_P62113 [chloroplast] → O2, oxygen [chloroplast] + 4 H+, proton [thylakoidLumen] + 2 Plastoquinol-9 [chloroplast]. photosystem II (EC 1.10.3.9), encoded by ATZin9_CG10200 and ATZin9_CG10800 and ATZin9_CG10930 and ATZin9_CG11200 and AtCg00070 and AtCg00080 and AtCg00220 and AtCg00270 and AtCg00300 and AtCg00550 and AtCg00560 and AtCg00570 and AtCg00580 and AtCg00690 and AtCg00700 and ATZin9_1G15510 and ATZin9_1G42340 and ATZin9_1G59980 and ATZin9_1G70640 and ATZin9_2G15290 and ATZin9_2G30920 and ATZin9_3G30300 and ATZin9_4G28790 and ATZin9_5G64690.
- 2 H2O, water [chloroplast] + 4 H+, proton [chloroplast] + 4 Photon [chloroplast] + 2 Plastoquinone-9 [chloroplast] + 0.00585607 prot_G00178 [chloroplast] + 0.00847227 prot_G00239 [chloroplast] + 0.0043989 prot_G00309 [chloroplast] + 0.00851752 prot_G00338 [chloroplast] + 0.00354605 prot_G00453 [chloroplast] + 0.00411388 prot_G00557 [chloroplast] + 0.00334461 prot_G00950 [chloroplast] + 0.00747528 prot_G00967 [chloroplast] + 0.0106338 prot_G01351 [chloroplast] + 0.0118793 prot_G01639 [chloroplast] + 0.0170967 prot_G01652 [chloroplast] + 0.0033811 prot_G01680 [chloroplast] + 0.0254697 prot_G01688 [chloroplast] + 0.0144323 prot_P56761 [chloroplast] + 0.00342562 prot_P56779 [chloroplast] + 0.00150243 prot_P56781 [chloroplast] + 0.0025454 prot_P56782 [chloroplast] + 0.00239724 prot_P56790 [chloroplast] + 0.00163125 prot_P60129 [chloroplast] + 0.00139477 prot_P61839 [chloroplast] + 0.00161446 prot_P62095 [chloroplast] + 0.00152104 prot_P62100 [chloroplast] + 0.00138054 prot_P62109 [chloroplast] + 0.00172321 prot_P62113 [chloroplast] → O2, oxygen [chloroplast] + 4 H+, proton [thylakoidLumen] + 2 Plastoquinol-9 [chloroplast]. photosystem II (EC 1.10.3.9), encoded by ATZin9_CG10200 and ATZin9_CG10550 and ATZin9_CG10930 and ATZin9_CG11200 and AtCg00070 and AtCg00080 and AtCg00220 and AtCg00270 and AtCg00300 and AtCg00550 and AtCg00560 and AtCg00570 and AtCg00580 and AtCg00690 and AtCg00700 and ATZin9_1G15510 and ATZin9_1G42340 and ATZin9_1G59980 and ATZin9_1G70640 and ATZin9_2G15290 and ATZin9_2G30920 and ATZin9_3G30300 and ATZin9_4G14790 and ATZin9_5G64690.
- 2 H2O, water [chloroplast] + 4 H+, proton [chloroplast] + 4 Photon [chloroplast] + 2 Plastoquinone-9 [chloroplast] + 0.00585607 prot_G00178 [chloroplast] + 0.00847227 prot_G00239 [chloroplast] + 0.0043989 prot_G00309 [chloroplast] + 0.00851752 prot_G00338 [chloroplast] + 0.00354605 prot_G00453 [chloroplast] + 0.00411388 prot_G00557 [chloroplast] + 0.00334461 prot_G00950 [chloroplast] + 0.00747528 prot_G00967 [chloroplast] + 0.0106338 prot_G01351 [chloroplast] + 0.0170967 prot_G01575 [chloroplast] + 0.0118793 prot_G01639 [chloroplast] + 0.0033811 prot_G01681 [chloroplast] + 0.0254697 prot_G01688 [chloroplast] + 0.0144323 prot_P56761 [chloroplast] + 0.00342562 prot_P56779 [chloroplast] + 0.00150243 prot_P56781 [chloroplast] + 0.0025454 prot_P56782 [chloroplast] + 0.00239724 prot_P56790 [chloroplast] + 0.00163125 prot_P60129 [chloroplast] + 0.00139477 prot_P61839 [chloroplast] + 0.00161446 prot_P62095 [chloroplast] + 0.00152104 prot_P62100 [chloroplast] + 0.00138054 prot_P62109 [chloroplast] + 0.00172321 prot_P62113 [chloroplast] → O2, oxygen [chloroplast] + 4 H+, proton [thylakoidLumen] + 2 Plastoquinol-9 [chloroplast]. photosystem II (EC 1.10.3.9), encoded by ATZin9_CG10200 and ATZin9_CG10540 and ATZin9_CG10940 and ATZin9_CG11200 and AtCg00070 and AtCg00080 and AtCg00220 and AtCg00270 and AtCg00300 and AtCg00550 and AtCg00560 and AtCg00570 and AtCg00580 and AtCg00690 and AtCg00700 and ATZin9_1G15510 and ATZin9_1G42340 and ATZin9_1G59980 and ATZin9_1G70640 and ATZin9_2G15290 and ATZin9_2G30920 and ATZin9_3G30300 and ATZin9_4G14790 and ATZin9_5G64690.
- 2 H2O, water [chloroplast] + 4 H+, proton [chloroplast] + 4 Photon [chloroplast] + 2 Plastoquinone-9 [chloroplast] + 0.00585607 prot_G00178 [chloroplast] + 0.00847227 prot_G00239 [chloroplast] + 0.0043989 prot_G00309 [chloroplast] + 0.00851752 prot_G00338 [chloroplast] + 0.00354605 prot_G00453 [chloroplast] + 0.00411388 prot_G00557 [chloroplast] + 0.00334461 prot_G00950 [chloroplast] + 0.00747528 prot_G00967 [chloroplast] + 0.0106338 prot_G01351 [chloroplast] + 0.0230915 prot_G01582 [chloroplast] + 0.0118793 prot_G01629 [chloroplast] + 0.0170967 prot_G01652 [chloroplast] + 0.0033811 prot_G01668 [chloroplast] + 0.0144323 prot_P56761 [chloroplast] + 0.00342562 prot_P56779 [chloroplast] + 0.00150243 prot_P56781 [chloroplast] + 0.0025454 prot_P56782 [chloroplast] + 0.00239724 prot_P56790 [chloroplast] + 0.00163125 prot_P60129 [chloroplast] + 0.00139477 prot_P61839 [chloroplast] + 0.00161446 prot_P62095 [chloroplast] + 0.00152104 prot_P62100 [chloroplast] + 0.00138054 prot_P62109 [chloroplast] + 0.00172321 prot_P62113 [chloroplast] → O2, oxygen [chloroplast] + 4 H+, proton [thylakoidLumen] + 2 Plastoquinol-9 [chloroplast]. photosystem II (EC 1.10.3.9), encoded by ATZin9_CG10330 and ATZin9_CG10440 and ATZin9_CG10930 and ATZin9_CG11140 and AtCg00070 and AtCg00080 and AtCg00220 and AtCg00270 and AtCg00300 and AtCg00550 and AtCg00560 and AtCg00570 and AtCg00580 and AtCg00690 and AtCg00700 and ATZin9_1G15510 and ATZin9_1G42340 and ATZin9_1G59980 and ATZin9_1G70640 and ATZin9_2G15290 and ATZin9_2G30920 and ATZin9_3G30300 and ATZin9_4G14790 and ATZin9_5G64690.
- 2 H2O, water [chloroplast] + 4 H+, proton [chloroplast] + 4 Photon [chloroplast] + 2 Plastoquinone-9 [chloroplast] + 0.00585607 prot_G00178 [chloroplast] + 0.00847227 prot_G00239 [chloroplast] + 0.0043989 prot_G00309 [chloroplast] + 0.00851752 prot_G00338 [chloroplast] + 0.00354605 prot_G00453 [chloroplast] + 0.00411388 prot_G00557 [chloroplast] + 0.00334461 prot_G00950 [chloroplast] + 0.00747528 prot_G00967 [chloroplast] + 0.0106338 prot_G01351 [chloroplast] + 0.0230915 prot_G01582 [chloroplast] + 0.0118793 prot_G01629 [chloroplast] + 0.0033811 prot_G01681 [chloroplast] + 0.0170967 prot_G01689 [chloroplast] + 0.0144323 prot_P56761 [chloroplast] + 0.00342562 prot_P56779 [chloroplast] + 0.00150243 prot_P56781 [chloroplast] + 0.0025454 prot_P56782 [chloroplast] + 0.00239724 prot_P56790 [chloroplast] + 0.00163125 prot_P60129 [chloroplast] + 0.00139477 prot_P61839 [chloroplast] + 0.00161446 prot_P62095 [chloroplast] + 0.00152104 prot_P62100 [chloroplast] + 0.00138054 prot_P62109 [chloroplast] + 0.00172321 prot_P62113 [chloroplast] → O2, oxygen [chloroplast] + 4 H+, proton [thylakoidLumen] + 2 Plastoquinol-9 [chloroplast]. photosystem II (EC 1.10.3.9), encoded by ATZin9_CG10320 and ATZin9_CG10440 and ATZin9_CG10940 and ATZin9_CG11140 and AtCg00070 and AtCg00080 and AtCg00220 and AtCg00270 and AtCg00300 and AtCg00550 and AtCg00560 and AtCg00570 and AtCg00580 and AtCg00690 and AtCg00700 and ATZin9_1G15510 and ATZin9_1G42340 and ATZin9_1G59980 and ATZin9_1G70640 and ATZin9_2G15290 and ATZin9_2G30920 and ATZin9_3G30300 and ATZin9_4G14790 and ATZin9_5G64690.
- 2 H2O, water [chloroplast] + 4 H+, proton [chloroplast] + 4 Photon [chloroplast] + 2 Plastoquinone-9 [chloroplast] + 0.00585607 prot_G00178 [chloroplast] + 0.00847227 prot_G00239 [chloroplast] + 0.0043989 prot_G00309 [chloroplast] + 0.00851752 prot_G00338 [chloroplast] + 0.00354605 prot_G00453 [chloroplast] + 0.00411388 prot_G00557 [chloroplast] + 0.00334461 prot_G00950 [chloroplast] + 0.00747528 prot_G00967 [chloroplast] + 0.0106338 prot_G01351 [chloroplast] + 0.0230915 prot_G01582 [chloroplast] + 0.0118793 prot_G01639 [chloroplast] + 0.0170967 prot_G01663 [chloroplast] + 0.0033811 prot_G01668 [chloroplast] + 0.0144323 prot_P56761 [chloroplast] + 0.00342562 prot_P56779 [chloroplast] + 0.00150243 prot_P56781 [chloroplast] + 0.0025454 prot_P56782 [chloroplast] + 0.00239724 prot_P56790 [chloroplast] + 0.00163125 prot_P60129 [chloroplast] + 0.00139477 prot_P61839 [chloroplast] + 0.00161446 prot_P62095 [chloroplast] + 0.00152104 prot_P62100 [chloroplast] + 0.00138054 prot_P62109 [chloroplast] + 0.00172321 prot_P62113 [chloroplast] → O2, oxygen [chloroplast] + 4 H+, proton [thylakoidLumen] + 2 Plastoquinol-9 [chloroplast]. photosystem II (EC 1.10.3.9), encoded by ATZin9_CG10330 and ATZin9_CG10440 and ATZin9_CG10860 and ATZin9_CG11200 and AtCg00070 and AtCg00080 and AtCg00220 and AtCg00270 and AtCg00300 and AtCg00550 and AtCg00560 and AtCg00570 and AtCg00580 and AtCg00690 and AtCg00700 and ATZin9_1G15510 and ATZin9_1G42340 and ATZin9_1G59980 and ATZin9_1G70640 and ATZin9_2G15290 and ATZin9_2G30920 and ATZin9_3G30300 and ATZin9_4G14790 and ATZin9_5G64690.
- 2 H2O, water [chloroplast] + 4 H+, proton [chloroplast] + 4 Photon [chloroplast] + 2 Plastoquinone-9 [chloroplast] + 0.00585607 prot_G00178 [chloroplast] + 0.00847227 prot_G00239 [chloroplast] + 0.0043989 prot_G00309 [chloroplast] + 0.00851752 prot_G00338 [chloroplast] + 0.00354605 prot_G00453 [chloroplast] + 0.00411388 prot_G00557 [chloroplast] + 0.00334461 prot_G00950 [chloroplast] + 0.00747528 prot_G00967 [chloroplast] + 0.0106338 prot_G01351 [chloroplast] + 0.0230915 prot_G01582 [chloroplast] + 0.0033811 prot_G01628 [chloroplast] + 0.0118793 prot_G01639 [chloroplast] + 0.0170967 prot_G01689 [chloroplast] + 0.0144323 prot_P56761 [chloroplast] + 0.00342562 prot_P56779 [chloroplast] + 0.00150243 prot_P56781 [chloroplast] + 0.0025454 prot_P56782 [chloroplast] + 0.00239724 prot_P56790 [chloroplast] + 0.00163125 prot_P60129 [chloroplast] + 0.00139477 prot_P61839 [chloroplast] + 0.00161446 prot_P62095 [chloroplast] + 0.00152104 prot_P62100 [chloroplast] + 0.00138054 prot_P62109 [chloroplast] + 0.00172321 prot_P62113 [chloroplast] → O2, oxygen [chloroplast] + 4 H+, proton [thylakoidLumen] + 2 Plastoquinol-9 [chloroplast]. photosystem II (EC 1.10.3.9), encoded by ATZin9_CG10320 and ATZin9_CG10440 and ATZin9_CG10870 and ATZin9_CG11200 and AtCg00070 and AtCg00080 and AtCg00220 and AtCg00270 and AtCg00300 and AtCg00550 and AtCg00560 and AtCg00570 and AtCg00580 and AtCg00690 and AtCg00700 and ATZin9_1G15510 and ATZin9_1G42340 and ATZin9_1G59980 and ATZin9_1G70640 and ATZin9_2G15290 and ATZin9_2G30920 and ATZin9_3G30300 and ATZin9_4G14790 and ATZin9_5G64690.
- 2 H2O, water [chloroplast] + 4 H+, proton [chloroplast] + 4 Photon [chloroplast] + 2 Plastoquinone-9 [chloroplast] + 0.00585607 prot_G00178 [chloroplast] + 0.00847227 prot_G00239 [chloroplast] + 0.0043989 prot_G00309 [chloroplast] + 0.00851752 prot_G00338 [chloroplast] + 0.00354605 prot_G00453 [chloroplast] + 0.00411388 prot_G00557 [chloroplast] + 0.00334461 prot_G00950 [chloroplast] + 0.00747528 prot_G00967 [chloroplast] + 0.0106338 prot_G01351 [chloroplast] + 0.0118793 prot_G01629 [chloroplast] + 0.0170967 prot_G01652 [chloroplast] + 0.0033811 prot_G01680 [chloroplast] + 0.0254697 prot_G01688 [chloroplast] + 0.0144323 prot_P56761 [chloroplast] + 0.00342562 prot_P56779 [chloroplast] + 0.00150243 prot_P56781 [chloroplast] + 0.0025454 prot_P56782 [chloroplast] + 0.00239724 prot_P56790 [chloroplast] + 0.00163125 prot_P60129 [chloroplast] + 0.00139477 prot_P61839 [chloroplast] + 0.00161446 prot_P62095 [chloroplast] + 0.00152104 prot_P62100 [chloroplast] + 0.00138054 prot_P62109 [chloroplast] + 0.00172321 prot_P62113 [chloroplast] → O2, oxygen [chloroplast] + 4 H+, proton [thylakoidLumen] + 2 Plastoquinol-9 [chloroplast]. photosystem II (EC 1.10.3.9), encoded by ATZin9_CG10200 and ATZin9_CG10550 and ATZin9_CG10930 and ATZin9_CG11140 and AtCg00070 and AtCg00080 and AtCg00220 and AtCg00270 and AtCg00300 and AtCg00550 and AtCg00560 and AtCg00570 and AtCg00580 and AtCg00690 and AtCg00700 and ATZin9_1G15510 and ATZin9_1G42340 and ATZin9_1G59980 and ATZin9_1G70640 and ATZin9_2G15290 and ATZin9_2G30920 and ATZin9_3G30300 and ATZin9_4G14790 and ATZin9_5G64690.
- 2 H2O, water [chloroplast] + 4 H+, proton [chloroplast] + 4 Photon [chloroplast] + 2 Plastoquinone-9 [chloroplast] + 0.00585607 prot_G00178 [chloroplast] + 0.00847227 prot_G00239 [chloroplast] + 0.0043989 prot_G00309 [chloroplast] + 0.00851752 prot_G00338 [chloroplast] + 0.00354605 prot_G00453 [chloroplast] + 0.00411388 prot_G00557 [chloroplast] + 0.00334461 prot_G00950 [chloroplast] + 0.00747528 prot_G00967 [chloroplast] + 0.0106338 prot_G01351 [chloroplast] + 0.0170967 prot_G01575 [chloroplast] + 0.0118793 prot_G01629 [chloroplast] + 0.0033811 prot_G01681 [chloroplast] + 0.0254697 prot_G01688 [chloroplast] + 0.0144323 prot_P56761 [chloroplast] + 0.00342562 prot_P56779 [chloroplast] + 0.00150243 prot_P56781 [chloroplast] + 0.0025454 prot_P56782 [chloroplast] + 0.00239724 prot_P56790 [chloroplast] + 0.00163125 prot_P60129 [chloroplast] + 0.00139477 prot_P61839 [chloroplast] + 0.00161446 prot_P62095 [chloroplast] + 0.00152104 prot_P62100 [chloroplast] + 0.00138054 prot_P62109 [chloroplast] + 0.00172321 prot_P62113 [chloroplast] → O2, oxygen [chloroplast] + 4 H+, proton [thylakoidLumen] + 2 Plastoquinol-9 [chloroplast]. photosystem II (EC 1.10.3.9), encoded by ATZin9_CG10200 and ATZin9_CG10540 and ATZin9_CG10940 and ATZin9_CG11140 and AtCg00070 and AtCg00080 and AtCg00220 and AtCg00270 and AtCg00300 and AtCg00550 and AtCg00560 and AtCg00570 and AtCg00580 and AtCg00690 and AtCg00700 and ATZin9_1G15510 and ATZin9_1G42340 and ATZin9_1G59980 and ATZin9_1G70640 and ATZin9_2G15290 and ATZin9_2G30920 and ATZin9_3G30300 and ATZin9_4G14790 and ATZin9_5G64690.
- 2 H2O, water [chloroplast] + 4 H+, proton [chloroplast] + 4 Photon [chloroplast] + 2 Plastoquinone-9 [chloroplast] + 0.00585607 prot_G00178 [chloroplast] + 0.00847227 prot_G00239 [chloroplast] + 0.0043989 prot_G00309 [chloroplast] + 0.00851752 prot_G00338 [chloroplast] + 0.00354605 prot_G00453 [chloroplast] + 0.00411388 prot_G00557 [chloroplast] + 0.00334461 prot_G00950 [chloroplast] + 0.00747528 prot_G00967 [chloroplast] + 0.0106338 prot_G01351 [chloroplast] + 0.0118793 prot_G01639 [chloroplast] + 0.0170967 prot_G01663 [chloroplast] + 0.0033811 prot_G01680 [chloroplast] + 0.0254697 prot_G01688 [chloroplast] + 0.0144323 prot_P56761 [chloroplast] + 0.00342562 prot_P56779 [chloroplast] + 0.00150243 prot_P56781 [chloroplast] + 0.0025454 prot_P56782 [chloroplast] + 0.00239724 prot_P56790 [chloroplast] + 0.00163125 prot_P60129 [chloroplast] + 0.00139477 prot_P61839 [chloroplast] + 0.00161446 prot_P62095 [chloroplast] + 0.00152104 prot_P62100 [chloroplast] + 0.00138054 prot_P62109 [chloroplast] + 0.00172321 prot_P62113 [chloroplast] → O2, oxygen [chloroplast] + 4 H+, proton [thylakoidLumen] + 2 Plastoquinol-9 [chloroplast]. photosystem II (EC 1.10.3.9), encoded by ATZin9_CG10200 and ATZin9_CG10550 and ATZin9_CG10860 and ATZin9_CG11200 and AtCg00070 and AtCg00080 and AtCg00220 and AtCg00270 and AtCg00300 and AtCg00550 and AtCg00560 and AtCg00570 and AtCg00580 and AtCg00690 and AtCg00700 and ATZin9_1G15510 and ATZin9_1G42340 and ATZin9_1G59980 and ATZin9_1G70640 and ATZin9_2G15290 and ATZin9_2G30920 and ATZin9_3G30300 and ATZin9_4G14790 and ATZin9_5G64690.
- 2 H2O, water [chloroplast] + 4 H+, proton [chloroplast] + 4 Photon [chloroplast] + 2 Plastoquinone-9 [chloroplast] + 0.00585607 prot_G00178 [chloroplast] + 0.00847227 prot_G00239 [chloroplast] + 0.0043989 prot_G00309 [chloroplast] + 0.00851752 prot_G00338 [chloroplast] + 0.00354605 prot_G00453 [chloroplast] + 0.00411388 prot_G00557 [chloroplast] + 0.00334461 prot_G00950 [chloroplast] + 0.00747528 prot_G00967 [chloroplast] + 0.0106338 prot_G01351 [chloroplast] + 0.0170967 prot_G01575 [chloroplast] + 0.0033811 prot_G01628 [chloroplast] + 0.0118793 prot_G01639 [chloroplast] + 0.0254697 prot_G01688 [chloroplast] + 0.0144323 prot_P56761 [chloroplast] + 0.00342562 prot_P56779 [chloroplast] + 0.00150243 prot_P56781 [chloroplast] + 0.0025454 prot_P56782 [chloroplast] + 0.00239724 prot_P56790 [chloroplast] + 0.00163125 prot_P60129 [chloroplast] + 0.00139477 prot_P61839 [chloroplast] + 0.00161446 prot_P62095 [chloroplast] + 0.00152104 prot_P62100 [chloroplast] + 0.00138054 prot_P62109 [chloroplast] + 0.00172321 prot_P62113 [chloroplast] → O2, oxygen [chloroplast] + 4 H+, proton [thylakoidLumen] + 2 Plastoquinol-9 [chloroplast]. photosystem II (EC 1.10.3.9), encoded by ATZin9_CG10200 and ATZin9_CG10540 and ATZin9_CG10870 and ATZin9_CG11200 and AtCg00070 and AtCg00080 and AtCg00220 and AtCg00270 and AtCg00300 and AtCg00550 and AtCg00560 and AtCg00570 and AtCg00580 and AtCg00690 and AtCg00700 and ATZin9_1G15510 and ATZin9_1G42340 and ATZin9_1G59980 and ATZin9_1G70640 and ATZin9_2G15290 and ATZin9_2G30920 and ATZin9_3G30300 and ATZin9_4G14790 and ATZin9_5G64690.